EMBL GEMs Anaerostipes caccae DSM 14662: Nucleotide Metabolism
Organism: Anaerostipes caccae DSM 14662
3 reactions and 3 genes.
The model file names no subsystems; reactions are grouped by the subsystem or pathway that their identifiers have in BiGG, VMH, KEGG or MetaCyc, so a group may be only a fragment of its pathway.

reaction | equation | compartment | EC | gene rule | PMID
ADK2: Adenylate kinase (Inorganic triphosphate) | AMP + Inorganic triphosphate <-> ADP + Diphosphate | cytosol | 2.7.4.3 | LCQ53_RS05555 [WP_006568506_1] | -
CTPS1: CTP synthase  NH3 | ATP + Ammonium + UTP -> ADP + CTP + 2 H+ + Phosphate | cytosol | 6.3.4.2 | LCQ53_RS04970 [WP_006566375_1] | -
MCSNAH: 5-Methylcytosine aminohydrolase | H+ + H2O + 5-Methylcytosine <-> Ammonium + Thymine | cytosol | 3.5.4.1 | WP_006565494.1 | -

Genes: LCQ53_RS05555, LCQ53_RS04970, WP_006565494.1